Path2Models BMID000000142451: Primary bile acid biosynthesis
Organism: Streptomyces albus J1074
2 reactions and 1 gene.
The model assigns no subsystems; reactions are grouped by the KEGG pathway of their KEGG reaction, so a group may be only a fragment of its pathway. Arrows are two-way because the pipeline did not curate directions.

reaction | equation | compartment | EC | gene rule | PMID
3alpha,7alpha-dihydroxy-5beta-cholestanoyl-CoA 25-epimerase | (25R)-3alpha,7alpha-dihydroxy-5beta-cholestan-26-oyl-CoA(4-) <=> (25S)-3‚âàí¬±,7‚âàí¬±-dihydroxy-5‚âàí‚â§-cholestanoyl-CoA | intracellular | 5.1.99.4 | XNR_0303 | -
3alpha,7alpha,12alpha-trihydroxy-5beta-cholestan-26-oyl-CoA 25-epimerase | (25R)-3alpha,7alpha,12alpha-trihydroxy-5beta-cholestan-26-oyl-CoA(4-) <=> (25S)-3‚âàí¬±,7‚âàí¬±,12‚âàí¬±-trihydroxy-5‚âàí‚â§-cholestanoyl-CoA | intracellular | 5.1.99.4 | XNR_0303 | -